Pathway: ABC transporters - Hyphomicrobium denitrificans 1NES1
KEGG pathway hdt02010
Organism: Hyphomicrobium denitrificans 1NES1 (Prokaryotes > Bacteria > Alphaproteobacteria > Hyphomicrobium)
The steps and any description are KEGG's general ones. This genome's genes are matched to them by orthology.
Only part of this genome's gene assignments is listed here.
Class: Environmental Information Processing > Membrane transport

The ATP-binding cassette (ABC) transporters form one of the largest known protein families, and are widespread in bacteria, archaea, and eukaryotes. They couple ATP hydrolysis to active transport of a wide variety of substrates such as ions, sugars, lipids, sterols, peptides, proteins, and drugs. The structure of a prokaryotic ABC transporter usually consists of three components; typically two integral membrane proteins each having six transmembrane segments, two peripheral proteins that bind and hydrolyze ATP, and a periplasmic (or lipoprotein) substrate-binding protein. Many of the genes for the three components form operons as in fact observed in many bacterial and archaeal genomes. On the other hand, in a typical eukaryotic ABC transporter, the membrane spanning protein and the ATP-binding protein are fused, forming a multi-domain protein with the membrane-spanning domain (MSD) and the nucleotide-binding domain (NBD).

Interactions and regulation (reference wiring, genes placed by orthology)
* Key: -> activation, -| inhibition, => induced expression, =| repressed expression, --- binding, -+- dissociation, ..> indirect effect, -/- lost interaction, ... state change.
* Sulfate/Thiosulfate is linked to the complex of HYPDE_36993 [cysA] + HYPDE_36998 [cysW] + HYPDE_37003 [cysU] (relation type not given)
* Orthophosphate is linked to the complex of HYPDE_24008 [pstB] + HYPDE_24013 [pstA] + HYPDE_24018 [pstC] + HYPDE_24023 [pstS] (relation type not given)
* Molybdate is linked to the complex of HYPDE_24823 [modC] + modB + HYPDE_24813 [modA] (relation type not given)
* L-Amino acid is linked to HYPDE_32263 [aapJ] (relation type not given)
* Lipoprotein is linked to the complex of HYPDE_28943 [lolD] + HYPDE_28938 [lolC_E_F] (relation type not given)
* Putrescine is linked to the complex of HYPDE_31503 [potI] + HYPDE_31513 [potG] + HYPDE_31518 [potF] + HYPDE_31508 [potH] (relation type not given)
* Lipopolysaccharide is linked to the complex of HYPDE_24528 [lptB] + HYPDE_30388 [lptG] + HYPDE_30383 [lptF] (relation type not given)
* Heme is linked to the complex of HYPDE_39598 [ccmA] + HYPDE_39593 [ccmB] + HYPDE_39583 [ccmC] (relation type not given)
* L-Valine/L-Leucine/L-Isoleucine is linked to HYPDE_22943 [livK]/HYPDE_25218 [livK] (relation type not given)
* Phospholipid is linked to the complex of HYPDE_25688 [mlaF] + HYPDE_25683 [mlaE] + HYPDE_24928 [mlaC]/HYPDE_30853 [mlaC] + HYPDE_25693 [mlaD] (relation type not given)
* Zinc cation is linked to the complex of HYPDE_37673 [znuC] + HYPDE_37668 [znuB] + HYPDE_23993 [znuA] (relation type not given)

Genes
* HYPDE_22943: ABC transporter periplasmic protein [K01999]
* HYPDE_25218: ABC transporter periplasmic substrate-binding protein [K01999]
* HYPDE_24823: ABC transporter [K02017; EC 7.3.2.5]
* modB (HYPDE_24818): molybdate ABC transporter permease protein [K02018]
* HYPDE_24813: molybdenum ABC transporter periplasmic molybdate-binding protein [K02020]
* HYPDE_24008: phosphate ABC transporter ATPase [K02036; EC 7.3.2.1]
* HYPDE_24018: phosphate ABC transporter permease [K02037]
* HYPDE_24013: phosphate ABC transporter permease [K02038]
* HYPDE_24023: phosphate ABC transporter substrate-binding protein [K02040]
* HYPDE_36993: sulfate ABC transporter ATPase [K02045; EC 7.3.2.3]
* HYPDE_37003: sulfate ABC transporter inner membrane subunit CysT [K02046]
* HYPDE_36998: sulfate ABC transporter inner membrane subunit CysW [K02047]
* HYPDE_25688: ABC transporter [K02065]
* HYPDE_25683: ABC transporter permease [K02066]
* HYPDE_25693: hypothetical protein [K02067]
* HYPDE_39598: heme exporter protein CcmA [K02193; EC 7.6.2.5]
* HYPDE_39593: heme exporter protein CcmB [K02194]
* HYPDE_39583: heme exporter protein CcmC [K02195]
* HYPDE_39578: heme exporter protein CcmD [K02196]
* HYPDE_24528: ABC transporter [K06861; EC 7.5.2.5]
* HYPDE_30383: permease YjgP/YjgQ family protein [K07091]
* HYPDE_24928: hopanoid biosynthesis associated membrane protein HpnM [K07323]
* HYPDE_30853: toluene tolerance family protein [K07323]
* HYPDE_28938: LolC/E family lipoprotein releasing system, transmembrane protein [K09808]
* HYPDE_28943: ABC transporter [K09810; EC 7.6.2.-]
* HYPDE_37543: cell division ABC transporter membrane protein [K09811]
* HYPDE_37538: cell division ATP-binding protein FtsE [K09812]
* HYPDE_23993: periplasmic solute binding protein [K09815]
* HYPDE_37668: ABC transporter [K09816]
* HYPDE_37673: ABC transporter [K09817; EC 7.2.2.20]
* HYPDE_32263: family 3 extracellular solute-binding protein [K09969]
* HYPDE_31518: family 1 extracellular solute-binding protein [K11073]
* HYPDE_31503: binding-protein-dependent transporters inner membrane component [K11074]
* HYPDE_31508: binding-protein-dependent transporters inner membrane component [K11075]
* HYPDE_31513: spermidine/putrescine ABC transporter ATPase [K11076; EC 7.6.2.16]
* HYPDE_24998: ABC transporter [K11085; EC 7.5.2.6]
* HYPDE_30388: permease YjgP/YjgQ family protein [K11720]
* HYPDE_37258: type I secretion system ATPase, PrtD [K12536]
* HYPDE_37418: family 5 extracellular solute-binding protein [K13893]
* HYPDE_37423: family 5 extracellular solute-binding protein [K13893]
* HYPDE_37428: binding-protein-dependent transport systems inner membrane component [K13894]
* HYPDE_37433: binding-protein-dependent transporters inner membrane component [K13895]
* HYPDE_37438: ABC transporter [K13896]
* HYPDE_36243: ABC transporter [K18893]
* HYPDE_29158: ABC transporter [K19340]
* HYPDE_29163: copper ABC transporter permease [K19341]
* HYPDE_37023: sulfate ABC transporter periplasmic sulfate-binding protein [K23163]
* HYPDE_33418: ABC transporter [K24821]
